One subsystem of P2_D12 (Mvgnu/glyclact), a genome-scale metabolic model of an organism or community that the file does not name: 6 reactions and 5 genes.
The model file names no subsystems; reactions are grouped by the subsystem or pathway that their identifiers have in BiGG, VMH, KEGG or MetaCyc, so a group may be only a fragment of its pathway.

1. D-arabinitol transport in via proton symporter
   D-Arabitol [extracellular space] + H+ [extracellular space] → D-Arabitol [cytosol] + H+ [cytosol]
   Genes: JOLBCOOK_00907
   MetaNetX MNXR95189

2. D-arabitol dehydrogenase, EC 1.1.1.11
   D-Arabitol + Nicotinamide adenine dinucleotide ⇌ H+ + Nicotinamide adenine dinucleotide - reduced + D-Xylulose  (cytosol)
   Genes: JOLBCOOK_00905
   Rhea 17921, 17922; KEGG R05604; MetaNetX MNXR95188

3. Arabinose reductase, EC 1.1.1.2, 1.1.1.21
   L-Arabinose + H+ + Nicotinamide adenine dinucleotide phosphate - reduced → L Arabinitol + Nicotinamide adenine dinucleotide phosphate  (cytosol)
   Genes: JOLBCOOK_03470
   MetaNetX MNXR95911

4. Ribitol transport in via proton symporter
   H+ [extracellular space] + Ribitol [extracellular space] → H+ [cytosol] + Ribitol [cytosol]
   Genes: JOLBCOOK_00907
   MetaNetX MNXR104121

5. Ribitol dehydrogenase, EC 1.1.1.56
   Nicotinamide adenine dinucleotide + Ribitol ⇌ H+ + Nicotinamide adenine dinucleotide - reduced + D-Ribulose  (cytosol)
   Genes: JOLBCOOK_04201
   Rhea 20053, 20054; KEGG R01895; MetaNetX MNXR103437

6. D-ribulokinase (D-ribulose), EC 2.7.1.16, 2.7.1.47
   ATP + D-Ribulose → ADP + H+ + D-Ribulose 5-phosphate  (cytosol)
   Genes: JOLBCOOK_00050
   Rhea 17601, 17602; KEGG R01526; MetaNetX MNXR103432

Genes: JOLBCOOK_00905, JOLBCOOK_00907, JOLBCOOK_03470, JOLBCOOK_00050, JOLBCOOK_04201

Subsystem: Pentose and glucuronate interconversions